AGORA2 Enterococcus faecalis D32: Biotin metabolism
Organism: Enterococcus faecalis D32
3 reactions and 7 genes.

- Biotin amide + H2O <=> Biotin + Ammonium in the cytosol. Biotin-amide amidohydrolase, encoded by EFD32_RS11100 or EFD32_RS14205.
- Holocarboxylase (biotin covalent bound to Lys residue of apoC) + ATP + Bicarbonate => ADP + Carboxybiotin-carboxyl-carrier protein + H+ + phosphate in the cytosol. biotin-carboxyl-carrier-protein:carbon-dioxide ligase (ADP-forming), encoded by (EFD32_RS12830 and EFD32_RS12820 and EFD32_RS14440 and unknown gene) or (WP_002371924.1 or WP_002382795.1).
- Biocytin + H2O => Biotin + L-lysine in the cytosol. Biotinidase (Biotin) (EC 3.5.1.12), encoded by EFD32_RS14205 or EFD32_RS11100.